# Cyanoamino acid metabolism - Leptospirillum ferriphilum YSK
KEGG pathway lfp00460
Organism: Leptospirillum ferriphilum YSK (Prokaryotes > Bacteria > Nitrospirota > Leptospirillum)
Derived from the reference map by orthology, which does not show that the pathway is active here.
Class: Metabolism > Metabolism of other amino acids

Reactions
  L-Asparagine => L-Aspartate. L-Asparagine + H2O <=> L-Aspartate + Ammonia (R00485, EC 3.5.1.1). Catalysed by L-asparaginase / beta-aspartyl-peptidase: Y981_06360.
  Glycine <=> L-Serine. 5,10-Methylenetetrahydrofolate + Glycine + H2O <=> Tetrahydrofolate + L-Serine (R00945, EC 2.1.2.1). Catalysed by glycine hydroxymethyltransferase: Y981_12140.
